One subsystem of AGORA2 Escherichia coli cloneA i1, a genome-scale metabolic model of Escherichia coli cloneA i1, version 2.01: 6 reactions and 8 genes.

1. Carnityl-CoA dehydratse, EC 4.2.1.149
   L-Carnitinyl-CoA <-> crotonobetainyl-CoA + H2O  (cytosol)
   Genes: WP_000004399.1 or I01_RS20610

2. 2,3-dihydroxybenzoate adenylate synthase, EC 2.7.7.58
   2,3-Dihydroxybenzoate + ATP + H+ -> (2,3-Dihydroxybenzoyl)adenylate + Diphosphate  (cytosol)
   Genes: I01_RS18260

3. Protein arginine iminohydrolase
   L-Arginyl-Protein + H2O + H+ <-> Ammonium + Protein L-citrulline  (cytosol)
   Genes: I01_RS18530

4. NADPH protein-disulfide oxidoreductase
   NADP+ + Protein dithiol <-> H+ + NADPH + Protein disulfide  (cytosol)
   Genes: I01_RS01045

5. triphosphoribosyl-dephospho-CoA synthase
   ATP + Dephospho-CoA + H+ <-> Adenine + 2-(5-triphosphoribosyl)-3-dephospho-CoA  (cytosol)
   Genes: WP_001295473.1 or I01_RS09350

6. Peptide-methionine thioredoxin-disulfide S-oxidoreductase
   H2O + Peptide-L-methionine + Oxidized thioredoxin <-> Peptide-L-methionine (R)-S-oxide + Reduced thioredoxin  (cytosol)
   Genes: I01_RS13135

Subsystem: Others